Cola (uditakankananonononono/mega27-02-virtual-cell): Valine, leucine and isoleucine degradation
Organism: an organism or community that the file does not name
10 reactions and 12 genes.
The model file names no subsystems; reactions are grouped by the subsystem or pathway that their identifiers have in BiGG, VMH, KEGG or MetaCyc, so a group may be only a fragment of its pathway.

reaction | equation | compartment | EC | gene rule | PMID
ECOAH9ir: 2 Methylprop 2 enoyl CoA  2 Methylbut 2 enoyl CoA | Trans-2-Methylbut-2-enoyl-CoA + H2O → (S)-3-Hydroxy-2-methylbutyryl-CoA | cytosol | 4.2.1.17 | Echvi_0069 or Echvi_0343 or Echvi_4069 | -
HACD9: 3 hydroxyacyl CoA dehydrogenase  2 Methylacetoacetyl CoA | (S)-3-Hydroxy-2-methylbutyryl-CoA + NAD+ ⇌ 2-Methyl-3-acetoacetyl-CoA + H+ + NADH | cytosol | 1.1.1.178, 1.1.1.35 | Echvi_1069 or Echvi_4610 | -
MACCOAT: 2-Methylacetyl-CoA thiolase | 2-Methyl-3-acetoacetyl-CoA + CoA → Acetyl-CoA + Propanoyl-CoA | cytosol | 2.3.1.16, 2.3.1.9 | Echvi_1071 | -
MCCC: Methylcrotonoyl-CoA carboxylase | 3-Methylbut-2-enoyl-CoA + ATP + Bicarbonate → 3-Methylglutaconyl-CoA + ADP + H+ + Phosphate | cytosol | 6.4.1.4 | Echvi_0113 and Echvi_3962 | -
MGCH: Methylglutaconyl-CoA hydratase | 3-Methylglutaconyl-CoA + H2O ⇌ Hydroxymethylglutaryl CoA | cytosol | 4.2.1.18 | Echvi_0343 | -
OIVD1r: 2-oxoisovalerate dehydrogenase (acylating; 4-methyl-2-oxopentaoate) | 4-Methyl-2-oxopentanoate + CoA + NAD+ ⇌ CO2 + Isovaleryl-CoA + NADH | cytosol | 1.2.1.25 | (Echvi_0200 and Echvi_2446) or (Echvi_1750 and Echvi_2446 and Echvi_4609) | -
OIVD2: 2-oxoisovalerate dehydrogenase (acylating; 3-methyl-2-oxobutanoate) | 3-Methyl-2-oxobutanoate + CoA + NAD+ → CO2 + Isobutyryl-CoA + NADH | cytosol | 1.2.1.25 | (Echvi_0200 and Echvi_2446) or (Echvi_1750 and Echvi_2446 and Echvi_4609) | -
FADE233: R02661 | FAD + Isobutyryl-CoA ⇌ 2-Methylprop-2-enoyl-CoA + FADH2 | cytosol | - | - | -
ECOAH12: 3-hydroxyacyl-CoA dehydratase (3-hydroxyisobutyryl-CoA) (mitochondria) | 2-Methylprop-2-enoyl-CoA + H2O → (S)-3-Hydroxyisobutyryl-CoA | cytosol | 4.2.1.17 | Echvi_0069 or Echvi_0343 | -
OIVD3: 2-oxoisovalerate dehydrogenase (acylating; 3-methyl-2-oxopentanoate) | (S)-3-Methyl-2-oxopentanoate + CoA + NAD+ → 2-Methylbutanoyl-CoA + CO2 + NADH | cytosol | 1.2.1.25 | (Echvi_0200 and Echvi_2446) or (Echvi_1750 and Echvi_2446 and Echvi_4609) | -

Genes: Echvi_0069, Echvi_0343, Echvi_4069, Echvi_1069, Echvi_4610, Echvi_1071, Echvi_0113, Echvi_3962, Echvi_0200, Echvi_2446, Echvi_1750, Echvi_4609